One subsystem of Bacteroides fragilis 638R (maitevs/proyecto_redes), a genome-scale metabolic model of Bacteroides fragilis 638R: 27 reactions and 11 genes.
The model file names no subsystems; reactions are grouped by the subsystem or pathway that their identifiers have in BiGG, VMH, KEGG or MetaCyc, so a group may be only a fragment of its pathway.

1. Endotoxin Synthesis (lauroyl transferase), EC 2.3.1.241
   Dodecanoyl-ACP (n-C12:0ACP) + KDO(2)-lipid IV(A) => Acyl carrier protein + KDO(2)-lipid IV(A) with laurate  (cytosol)
   Genes: 862962_26_peg_3847

2. UDP-N-acetylglucosamine acyltransferase, EC 2.3.1.129
   (R)-3-hydroxytetradecanoyl-ACP + UDP-N-acetyl-alpha-D-glucosamine(2-) <=> Acyl carrier protein + UDP-3-O-(3-hydroxytetradecanoyl)-N-acetylglucosamine  (cytosol)
   Genes: 862962_26_peg_140 or 862962_26_peg_905

3. UDP-3-O-acetylglucosamine deacetylase, EC 3.5.1.108
   H2O + UDP-3-O-(3-hydroxytetradecanoyl)-N-acetylglucosamine => Acetate + UDP-3-O-(3-hydroxytetradecanoyl)-D-glucosamine  (cytosol)

4. UDP-3-O-(3-hydroxymyristoyl)glucosamine acyltransferase, EC 2.3.1.191
   (R)-3-hydroxytetradecanoyl-ACP + UDP-3-O-(3-hydroxytetradecanoyl)-D-glucosamine => Acyl carrier protein + H+ + UDP-2,3-bis(3-hydroxytetradecanoyl)glucosamine  (cytosol)
   Genes: 862962_26_peg_907

5. UDP-sugar hydrolase, EC 3.6.1.54
   H2O + UDP-2,3-bis(3-hydroxytetradecanoyl)glucosamine => 2 H+ + 2,3-Bis(3-hydroxytetradecanoyl)-beta-D-glucosaminyl 1-phosphate + UMP  (cytosol)

6. Lipid A disaccaride synthase, EC 2.4.1.182
   2,3-Bis(3-hydroxytetradecanoyl)-beta-D-glucosaminyl 1-phosphate + UDP-2,3-bis(3-hydroxytetradecanoyl)glucosamine => H+ + Lipid A Disaccharide + UDP  (cytosol)
   Genes: 862962_26_peg_3416 or 862962_26_peg_769

7. Tetraacyldisaccharide 4kinase, EC 2.7.1.130
   ATP-energy + Lipid A Disaccharide => ADP + H+ + 2,3,23-Tetrakis(beta-hydroxymyristoyl)-D-glucosaminyl-1,6-beta-D-glucosamine 1,4-bisphosphate  (cytosol)
   Genes: 862962_26_peg_3428

8. 3-deoxy-D-manno-octulosonic acid transferase, EC 2.4.99.12
   CMP-3-deoxy-D-manno-octulosonate + 2,3,23-Tetrakis(beta-hydroxymyristoyl)-D-glucosaminyl-1,6-beta-D-glucosamine 1,4-bisphosphate => CMP + H+ + KDO-lipid IV(A)  (cytosol)

9. Endotoxin Synthesis (myristoyl transferase), EC 2.3.1.243
   KDO(2)-lipid IV(A) with laurate + Myristoyl-ACP (n-C14:0ACP) => Acyl carrier protein + KDO(2)-lipid (A)  (cytosol)

10. Heptosyltransferase I (LPS core synthesis), EC 2.4
   ADP-L-glycero-D-manno-heptose + KDO(2)-lipid (A) => ADP + H+ + Heptosyl-kdo2-lipidA  (cytosol)

11. Heptosyltransferase II (LPS core synthesis), EC 2
   ADP-L-glycero-D-manno-heptose + Heptosyl-kdo2-lipidA => ADP + H+ + Heptosyl-heptosyl-kdo2-lipidA  (cytosol)

12. LPS heptose kinase I (LPS core synthesis)
   ATP-energy + Heptosyl-heptosyl-kdo2-lipidA => ADP + H+ + Phospho-heptosyl-heptosyl-kdo2-lipidA  (cytosol)

13. Heptosyltransferase III (LPS core synthesis)
   ADP-L-glycero-D-manno-heptose + Phospho-heptosyl-heptosyl-kdo2-lipidA => ADP + H+ + Heptosyl-phospho-heptosyl-heptosyl-kdo2-lipidA  (cytosol)

14. LPS heptose kinase II (LPS core synthesis)
   ATP-energy + Heptosyl-phospho-heptosyl-heptosyl-kdo2-lipidA => ADP + H+ + Phospho-heptosyl-phospho-heptosyl-heptosyl-kdo2-lipidA  (cytosol)

15. 3-deoxy-D-manno-octulosonic acid transferase III (LPS core biosynthesis)
   CMP-3-deoxy-D-manno-octulosonate + Phospho-heptosyl-phospho-heptosyl-heptosyl-kdo2-lipidA => CMP + H+ + Kdo-phospho-heptosyl-phospho-heptosyl-heptosyl-kdo2-lipidA  (cytosol)

16. Rhamnosyltransferase I (LPS core biosynthesis)
   DTDP-L-rhamnose + Kdo-phospho-heptosyl-phospho-heptosyl-heptosyl-kdo2-lipidA => DTDP + H+ + Inner core oligosaccharide lipid A (E coli)  (cytosol)

17. Glucosyltransferase I (LPS core synthesis)
   Inner core oligosaccharide lipid A (E coli) + UDPglucose => Glucosyl-inner core oligosaccharide lipid A + H+ + UDP  (cytosol)

18. Galactosyltransferase I (LPS core synthesis)
   Glucosyl-inner core oligosaccharide lipid A + UDPglucose => Galactosyl-glucosyl-inner core oligosaccharide lipid A + H+ + UDP  (cytosol)

19. Glucosyltransferase II (LPS core synthesis)
   Galactosyl-glucosyl-inner core oligosaccharide lipid A + UDPglucose => Glucosyl-galactosyl-glucosyl-inner core oligosaccharide lipid A + H+ + UDP  (cytosol)

20. Glucosyltransferase III (LPS core synthesis)
   Glucosyl-galactosyl-glucosyl-inner core oligosaccharide lipid A + UDPglucose => Glucosyl-glucosyl-galactosyl-glucosyl-inner core oligosaccharide lipid A + H+ + UDP  (cytosol)

21. Heptosyltransferase IV (LPS core synthesis), EC 2.4.1.56
   ADP-L-glycero-D-manno-heptose + Glucosyl-glucosyl-galactosyl-glucosyl-inner core oligosaccharide lipid A => ADP + Core oligosaccharide lipid A + H+  (cytosol)

22. D-glycero-D-manno-heptose 7-phosphate kinase
   ATP-energy + D-Glycero-D-manno-heptose 7-phosphate => ADP + D-Glycero-D-manno-heptose 1,7-bisphosphate + H+  (cytosol)

23. D-glycero-D-manno-heptose 1,7-bisphosphate phosphatase
   D-Glycero-D-manno-heptose 1,7-bisphosphate + H2O => D-Glycero-D-manno-heptose 1-phosphate + phosphate  (cytosol)

24. D-glycero-D-manno-hepose 1-phosphate adenyltransferase, EC 2.7.7.70
   ATP-energy + D-Glycero-D-manno-heptose 1-phosphate + H+ => ADP-D-glycero-D-manno-heptose + Diphosphate  (cytosol)

25. ADP-D-glycero-D-manno-heptose epimerase, EC 5.1.3.20
   ADP-D-glycero-D-manno-heptose => ADP-L-glycero-D-manno-heptose  (cytosol)
   Genes: 862962_26_peg_1454

26. 3-deoxy-manno-octulosonate-8-phosphatase, EC 3.1.3.45
   H2O + 3-Deoxy-D-manno-octulosonate 8-phosphate => 3-Deoxy-D-manno-2-octulosonate + phosphate  (cytosol)
   Genes: 862962_26_peg_3249

27. 3-deoxy-manno-octulosonate cytidylyltransferase, EC 2.7.7.38
   CTP + 3-Deoxy-D-manno-2-octulosonate => CMP-3-deoxy-D-manno-octulosonate + Diphosphate  (cytosol)
   Genes: 862962_26_peg_3921 or 862962_26_peg_2382

Genes: 862962_26_peg_1454, 862962_26_peg_3847, 862962_26_peg_3921, 862962_26_peg_2382, 862962_26_peg_3249, 862962_26_peg_3416, 862962_26_peg_769, 862962_26_peg_3428, 862962_26_peg_907, 862962_26_peg_140, 862962_26_peg_905

Subsystem: Lipopolysaccharide Biosynthesis / Recycling